C_scindens_ATCC35704 (cumbof/muODE): 3-chlorocatechol degradation II (ortho)
Organism: an organism or community that the file does not name
3 reactions and 1 gene.

1. 3-oxoadipate:NAD+ oxidoreductase (rxn02141_c0), EC 1.3.1.32
   H+ + NADH + Maleylacetate -> NAD + 3-Oxoadipate  (cytosol)
   Genes: CP036170_1_2215
   KEGG R02988; MetaNetX MNXR107871

2. 3-oxoadipate:NADP+ oxidoreductase (rxn02142_c0), EC 1.3.1.32
   H+ + NADPH + Maleylacetate -> NADP + 3-Oxoadipate  (cytosol)
   Genes: CP036170_1_2215
   KEGG R02989; MetaNetX MNXR107872

3. maleylacetate reductase (rxn16086_c0), EC 1.3.1.32
   H+ + NADH + 5-Methylmaleylacetate -> NAD + 2-Methyl-3-oxoadipate  (cytosol)
   Genes: CP036170_1_2215